A KEGG organism pathway
Organism: Herbaspirillum sp. DW155 (Prokaryotes > Bacteria > Betaproteobacteria > Herbaspirillum)
Genes are placed on KEGG's reference pathway by orthology. The organism may not use every step.

Reaction sequence 1:
1) L-Glutamate => L-Glutamyl 5-phosphate. ATP + L-Glutamate <=> ADP + L-Glutamyl 5-phosphate (R00239, EC 2.7.2.11). Catalysed by glutamate 5-kinase: proB (HBDW_03450).
2) L-Glutamyl 5-phosphate => L-Glutamate 5-semialdehyde. L-Glutamate 5-semialdehyde + Orthophosphate + NADP+ <=> L-Glutamyl 5-phosphate + NADPH + H+ (R03313, EC 1.2.1.41). Catalysed by glutamate-5-semialdehyde dehydrogenase: HBDW_05700.
3) L-Glutamate 5-semialdehyde <=> (S)-1-Pyrroline-5-carboxylate. L-Glutamate 5-semialdehyde <=> (S)-1-Pyrroline-5-carboxylate + H2O (R03314). Non-enzymatic.
4) (S)-1-Pyrroline-5-carboxylate <=> L-Proline. L-Proline + NADP+ <=> (S)-1-Pyrroline-5-carboxylate + NADPH + H+ (R01251, EC 1.5.1.2). Catalysed by pyrroline-5-carboxylate reductase: proC (HBDW_38870).

Reaction sequence 2:
1) L-Proline => (S)-1-Pyrroline-5-carboxylate. L-Proline + Quinone <=> (S)-1-Pyrroline-5-carboxylate + Hydroquinone (R01253, EC 1.5.5.2). Catalysed by RHH-type transcriptional regulator, proline utilization regulon repressor / proline dehydrogenase / delta 1-pyrroline-5-carboxylate dehydrogenase: putA (HBDW_01850).
2) (S)-1-Pyrroline-5-carboxylate <=> L-Glutamate 5-semialdehyde. L-Glutamate 5-semialdehyde <=> (S)-1-Pyrroline-5-carboxylate + H2O (R03314). Non-enzymatic.
3) L-Glutamate 5-semialdehyde => L-Glutamate. L-Glutamate 5-semialdehyde + NADP+ + H2O <=> L-Glutamate + NADPH + H+ (R13148, EC 1.2.1.88). Catalysed by RHH-type transcriptional regulator, proline utilization regulon repressor / proline dehydrogenase / delta 1-pyrroline-5-carboxylate dehydrogenase: putA.

Further reactions:
L-Arginine => Agmatine. L-Arginine <=> Agmatine + CO2 (R00566, EC 4.1.1.19). Catalysed by arginine decarboxylase: HBDW_35810.
N4-Acetylaminobutanal => 4-Acetamidobutanoate. N4-Acetylaminobutanal + NAD+ + H2O <=> 4-Acetamidobutanoate + NADH + H+ (R05050, EC 1.2.1.3). Catalysed by aldehyde dehydrogenase (NAD+): HBDW_09570, HBDW_21910, HBDW_36450, HBDW_45910.
(S)-1-Pyrroline-5-carboxylate <=> L-Proline. L-Proline + NAD+ <=> (S)-1-Pyrroline-5-carboxylate + NADH + H+ (R01248, EC 1.5.1.2). Catalysed by pyrroline-5-carboxylate reductase: proC.
L-Arginine => L-Ornithine. L-Arginine + H2O <=> L-Ornithine + Urea (R00551, EC 3.5.3.1). Catalysed by arginase: rocF (HBDW_00640).
4-Guanidinobutanamide => 4-Guanidinobutanoate. 4-Guanidinobutanamide + H2O <=> 4-Guanidinobutanoate + Ammonia (R03180, EC 3.5.1.4). Catalysed by amidase: HBDW_12070, HBDW_12350, HBDW_25290, HBDW_28080.
4-Guanidinobutanoate <=> 4-Aminobutanoate. 4-Guanidinobutanoate + H2O <=> 4-Aminobutanoate + Urea (R01990, EC 3.5.3.7). Catalysed by guanidinobutyrase: speB (HBDW_30500).
4-Aminobutyraldehyde => 4-Aminobutanoate. 4-Aminobutyraldehyde + NADP+ + H2O <=> 4-Aminobutanoate + NADPH + H+ (R01986, EC 1.2.1.3). Catalysed by aldehyde dehydrogenase (NAD+): HBDW_09570, HBDW_21910, HBDW_36450, HBDW_45910.
4-Aminobutyraldehyde => 4-Aminobutanoate. 4-Aminobutyraldehyde + NAD+ + H2O <=> 4-Aminobutanoate + NADH + H+ (R02549, EC 1.2.1.3). Catalysed by aldehyde dehydrogenase (NAD+): HBDW_09570, HBDW_21910, HBDW_36450, HBDW_45910.
Putrescine => 4-Aminobutyraldehyde. Putrescine + Pyruvate <=> 4-Aminobutyraldehyde + L-Alanine (R08714, EC 2.6.1.113). Catalysed by putrescine---pyruvate transaminase: HBDW_25010.
L-Glutamate 5-semialdehyde => L-Glutamate. L-Glutamate 5-semialdehyde + NAD+ + H2O <=> L-Glutamate + NADH + H+ (R00245, EC 1.2.1.88). Catalysed by RHH-type transcriptional regulator, proline utilization regulon repressor / proline dehydrogenase / delta 1-pyrroline-5-carboxylate dehydrogenase: putA.
(S)-1-Pyrroline-5-carboxylate => L-Glutamate. (S)-1-Pyrroline-5-carboxylate + NAD+ + 2 H2O <=> L-Glutamate + NADH + H+ (R00707, EC 1.2.1.88). Catalysed by RHH-type transcriptional regulator, proline utilization regulon repressor / proline dehydrogenase / delta 1-pyrroline-5-carboxylate dehydrogenase: putA.
L-1-Pyrroline-3-hydroxy-5-carboxylate => Hydroxyproline. Hydroxyproline + NAD+ <=> L-1-Pyrroline-3-hydroxy-5-carboxylate + NADH + H+ (R03291, EC 1.5.1.2). Catalysed by pyrroline-5-carboxylate reductase: proC.
L-1-Pyrroline-3-hydroxy-5-carboxylate => Hydroxyproline. Hydroxyproline + NADP+ <=> L-1-Pyrroline-3-hydroxy-5-carboxylate + NADPH + H+ (R03293, EC 1.5.1.2). Catalysed by pyrroline-5-carboxylate reductase: proC.
L-4-Hydroxyglutamate semialdehyde => L-erythro-4-Hydroxyglutamate. L-erythro-4-Hydroxyglutamate + NADH + H+ <=> L-4-Hydroxyglutamate semialdehyde + NAD+ + H2O (R05051, EC 1.2.1.88). Catalysed by RHH-type transcriptional regulator, proline utilization regulon repressor / proline dehydrogenase / delta 1-pyrroline-5-carboxylate dehydrogenase: putA.
L-erythro-4-Hydroxyglutamate => (4R)-4-Hydroxy-2-oxoglutarate. D-Aspartate + (4R)-4-Hydroxy-2-oxoglutarate <=> Oxaloacetate + L-erythro-4-Hydroxyglutamate (R05053, EC 2.6.1.21). Catalysed by D-alanine transaminase: HBDW_49070.
L-1-Pyrroline-3-hydroxy-5-carboxylate => L-erythro-4-Hydroxyglutamate. L-1-Pyrroline-3-hydroxy-5-carboxylate + NAD+ + 2 H2O <=> L-erythro-4-Hydroxyglutamate + NADH + H+ (R04444, EC 1.2.1.88). Catalysed by RHH-type transcriptional regulator, proline utilization regulon repressor / proline dehydrogenase / delta 1-pyrroline-5-carboxylate dehydrogenase: putA.
L-1-Pyrroline-3-hydroxy-5-carboxylate => L-erythro-4-Hydroxyglutamate. L-1-Pyrroline-3-hydroxy-5-carboxylate + NADP+ + 2 H2O <=> L-erythro-4-Hydroxyglutamate + NADPH + H+ (R04445, EC 1.2.1.88). Catalysed by RHH-type transcriptional regulator, proline utilization regulon repressor / proline dehydrogenase / delta 1-pyrroline-5-carboxylate dehydrogenase: putA.
L-Proline <=> D-Proline (R01255, EC 5.1.1.4). Catalysed by proline racemase: HBDW_01730.
1-Pyrroline-2-carboxylate => L-Proline. L-Proline + NAD+ <=> 1-Pyrroline-2-carboxylate + NADH + H+ (R01246, EC 1.5.1.1). Catalysed by 1-piperideine-2-carboxylate/1-pyrroline-2-carboxylate reductase [NAD(P)H]: HBDW_01740.
1-Pyrroline-2-carboxylate => L-Proline. L-Proline + NADP+ <=> 1-Pyrroline-2-carboxylate + NADPH + H+ (R01249, EC 1.5.1.1). Catalysed by 1-piperideine-2-carboxylate/1-pyrroline-2-carboxylate reductase [NAD(P)H]: HBDW_01740.
Peptide => L-Proline. Peptide + H2O <=> L-Proline + Peptide (R00135, EC 3.4.11.5). Catalysed by proline iminopeptidase: pip (HBDW_32940).

Name of this pathway: Arginine and proline metabolism - Herbaspirillum sp. DW155
KEGG pathway hew00330
Class: Metabolism > Amino acid metabolism

Modules complete in this genome:
Proline biosynthesis, glutamate => proline (M00015)
Proline degradation, proline => glutamate (M00970)
